Purine metabolism (De novo) in an organism or community that the file does not name
Subsystem of SRR9275519.asm1 (Gibbons-Lab/2021_microbiome_course_data), a genome-scale metabolic model of an organism or community that the file does not name. It holds 3 reactions and 4 genes.
The model file names no subsystems; reactions are grouped by the subsystem or pathway that their identifiers have in BiGG, VMH, KEGG or MetaCyc, so a group may be only a fragment of its pathway.

reaction | equation | compartment | EC | gene rule | PMID
Phosphoribosylamine---glycine ligase | ATP + Glycine + 5-Phospho-beta-D-ribosylamine <-> ADP + N1-(5-Phospho-D-ribosyl)glycinamide + H+ + Phosphate | cytosol | 6.3.4.13 | k141_45_11 | -
Phosphoribosylformylglycinamidine cyclo-ligase | ATP + 2-(Formamido)-N1-(5-phospho-D-ribosyl)acetamidine -> ADP + 5-amino-1-(5-phospho-D-ribosyl)imidazole + Phosphate + H+ | cytosol | 6.3.3.1 | k141_45_10 | -
Phosphoribosylaminoimidazole carboxylase  ATP dependent | 5-amino-1-(5-phospho-D-ribosyl)imidazole + ATP + CO2 + H2O -> 5-amino-1-(5-phospho-D-ribosyl)imidazole-4-carboxylate + ADP + 2 H+ + Phosphate | cytosol | - | k141_45_14 and k141_45_15 | -